Cardiolipin Biosynthesis CL(16:1(9Z)/18:1(9Z)/14:0/18:1(9Z)) (SMP0672902)

Organism: Escherichia coli K-12
Category: Metabolite Pathway / Metabolic
Propagated by homology from SMP0641493

Description:
Phospholipids are membrane components in E. coli. The major phospholipids of E. coli are phosphatidylethanolamine, phosphatidylglycerol, and cardiolipin. All phospholipids contain sn-glycerol-3-phosphate esterified with fatty acids at the sn-1 and sn-2 positions. The reaction starts from a glycerone phosphate (dihydroxyacetone phosphate) produced in glycolysis. The glycerone phosphate is transformed into an sn-glycerol 3-phosphate (glycerol 3 phosphate) by NADPH-driven glycerol-3-phosphate dehydrogenase. sn-Glycerol 3-phosphate is transformed to a 1-acyl-sn-glycerol 3-phosphate (lysophosphatidic acid). This can be achieved by an sn-glycerol-3-phosphate acyltransferase that interacts either with a long-chain acyl-CoA or with an acyl-[acp]. The 1-acyl-sn-glycerol 3-phosphate is transformed into a 1,2-diacyl-sn-glycerol 3-phosphate (phosphatidic acid) through a 1-acylglycerol-3-phosphate O-acyltransferase. This compound is then converted into a CPD-diacylglycerol through a CTP phosphatidate cytididyltransferase. CPD-diacylglycerol can be transformed either into an L-1-phosphatidylserine or an L-1-phosphatidylglycerol-phosphate through a phosphatidylserine synthase or a phosphatidylglycerophosphate synthase, respectively. The L-1-phosphatidylserine transforms into L-1-phosphatidylethanolamine through a phosphatidylserine decarboxylase. On the other hand, L-1-phosphatidylglycerol-phosphate gets transformed into an L-1-phosphatidyl-glycerol through a phosphatidylglycerophosphatase. These 2 products combine to produce a cardiolipin and an ethanolamine. The L-1 phosphatidyl-glycerol can also interact with cardiolipin synthase resulting in a glycerol and a cardiolipin.

References:
PMID 8041620, PMID 9278503, PMID 16738553, PMID 10074094, PMID 6251087, PMID 6997313, PMID 1557036, PMID 2995358